Biosynthesis of cofactors - Rossellomorea sp. y25 (part 1 of 2)
KEGG pathway ross01240
Organism: Rossellomorea sp. y25 (Prokaryotes > Bacteria > Bacilli > Rossellomorea)
Projected from a reference pathway through KEGG orthologs, so not all of it need apply to this organism.
Class: Pathway map

Riboflavin biosynthesis, plants and bacteria, GTP => riboflavin/FMN/FAD (module M00125, complete in this genome):
1) GTP => 2,5-Diamino-6-(5-phospho-D-ribosylamino)pyrimidin-4(3H)-one. GTP + 4 H2O <=> Formate + 2,5-Diamino-6-(5-phospho-D-ribosylamino)pyrimidin-4(3H)-one + 2 Orthophosphate (R00425, EC 3.5.4.25). Catalysed by 3,4-dihydroxy 2-butanone 4-phosphate synthase / GTP cyclohydrolase II: V2W31_13285.
2) 2,5-Diamino-6-(5-phospho-D-ribosylamino)pyrimidin-4(3H)-one => 5-Amino-6-(5'-phosphoribosylamino)uracil. 2,5-Diamino-6-(5-phospho-D-ribosylamino)pyrimidin-4(3H)-one + H2O <=> 5-Amino-6-(5'-phosphoribosylamino)uracil + Ammonia (R03459, EC 3.5.4.26). Catalysed by diaminohydroxyphosphoribosylaminopyrimidine deaminase / 5-amino-6-(5-phosphoribosylamino)uracil reductase: ribD (V2W31_13295).
3) 5-Amino-6-(5'-phosphoribosylamino)uracil => 5-Amino-6-(5'-phospho-D-ribitylamino)uracil. 5-Amino-6-(5'-phospho-D-ribitylamino)uracil + NADP+ <=> 5-Amino-6-(5'-phosphoribosylamino)uracil + NADPH + H+ (R03458, EC 1.1.1.193). Catalysed by diaminohydroxyphosphoribosylaminopyrimidine deaminase / 5-amino-6-(5-phosphoribosylamino)uracil reductase: ribD.
4) 5-Amino-6-(5'-phospho-D-ribitylamino)uracil => 5-Amino-6-(1-D-ribitylamino)uracil. 5-Amino-6-(5'-phospho-D-ribitylamino)uracil + H2O <=> 5-Amino-6-(1-D-ribitylamino)uracil + Orthophosphate (R07280, EC 3.1.3.104). Catalysed by 5-amino-6-(5-phospho-D-ribitylamino)uracil phosphatase: V2W31_08140.
5) New starting compound: D-Ribulose 5-phosphate => L-3,4-Dihydroxybutan-2-one 4-phosphate. D-Ribulose 5-phosphate <=> L-3,4-Dihydroxybutan-2-one 4-phosphate + Formate (R07281, EC 4.1.99.12). Catalysed by 3,4-dihydroxy 2-butanone 4-phosphate synthase / GTP cyclohydrolase II: V2W31_13285.
6) 5-Amino-6-(1-D-ribitylamino)uracil + L-3,4-Dihydroxybutan-2-one 4-phosphate => 6,7-Dimethyl-8-(D-ribityl)lumazine. 5-Amino-6-(1-D-ribitylamino)uracil + L-3,4-Dihydroxybutan-2-one 4-phosphate <=> 6,7-Dimethyl-8-(D-ribityl)lumazine + 2 H2O + Orthophosphate (R04457, EC 2.5.1.78). Catalysed by 6,7-dimethyl-8-ribityllumazine synthase: ribE (V2W31_13280).
7) 6,7-Dimethyl-8-(D-ribityl)lumazine => Riboflavin. 2 6,7-Dimethyl-8-(D-ribityl)lumazine <=> Riboflavin + 5-Amino-6-(1-D-ribitylamino)uracil (R00066, EC 2.5.1.9). Catalysed by riboflavin synthase: ribE (V2W31_13290).
8) Riboflavin => FMN. ATP + Riboflavin <=> ADP + FMN (R00549, EC 2.7.1.26). Catalysed by riboflavin kinase / FMN adenylyltransferase: V2W31_07760, ribF (V2W31_10145).
9) FMN => FAD. ATP + FMN <=> Diphosphate + FAD (R00161, EC 2.7.7.2). Catalysed by riboflavin kinase / FMN adenylyltransferase: V2W31_07760, ribF.

Menaquinone biosynthesis, chorismate (+ polyprenyl-PP) => menaquinol (module M00116, complete in this genome):
1) Chorismate <=> Isochorismate (R01717, EC 5.4.4.2). Catalysed by menaquinone-specific isochorismate synthase: V2W31_18560.
2) Isochorismate => 2-Succinyl-5-enolpyruvyl-6-hydroxy-3-cyclohexene-1-carboxylate. Isochorismate + 2-Oxoglutarate <=> 2-Succinyl-5-enolpyruvyl-6-hydroxy-3-cyclohexene-1-carboxylate + CO2 (R08165, EC 2.2.1.9). Catalysed by 2-succinyl-5-enolpyruvyl-6-hydroxy-3-cyclohexene-1-carboxylate synthase: menD (V2W31_18555).
3) 2-Succinyl-5-enolpyruvyl-6-hydroxy-3-cyclohexene-1-carboxylate => (1R,6R)-6-Hydroxy-2-succinylcyclohexa-2,4-diene-1-carboxylate. 2-Succinyl-5-enolpyruvyl-6-hydroxy-3-cyclohexene-1-carboxylate <=> (1R,6R)-6-Hydroxy-2-succinylcyclohexa-2,4-diene-1-carboxylate + Pyruvate (R08166, EC 4.2.99.20). Catalysed by 2-succinyl-6-hydroxy-2,4-cyclohexadiene-1-carboxylate synthase: menH (V2W31_18550).
4) (1R,6R)-6-Hydroxy-2-succinylcyclohexa-2,4-diene-1-carboxylate => 2-Succinylbenzoate. 2-Succinylbenzoate + H2O <=> (1R,6R)-6-Hydroxy-2-succinylcyclohexa-2,4-diene-1-carboxylate (R04031, EC 4.2.1.113). Catalysed by o-succinylbenzoate synthase: menC (V2W31_04210), menC (V2W31_12165), menC (V2W31_18535).
5) 2-Succinylbenzoate => 2-Succinylbenzoyl-CoA. ATP + 2-Succinylbenzoate + CoA <=> AMP + Diphosphate + 2-Succinylbenzoyl-CoA (R04030, EC 6.2.1.26). Catalysed by o-succinylbenzoate---CoA ligase: V2W31_18540.
6) 2-Succinylbenzoyl-CoA => 1,4-Dihydroxy-2-naphthoyl-CoA. 2-Succinylbenzoyl-CoA <=> 1,4-Dihydroxy-2-naphthoyl-CoA + H2O (R07263, EC 4.1.3.36). Catalysed by naphthoate synthase: menB (V2W31_18545).
7) 1,4-Dihydroxy-2-naphthoyl-CoA => 1,4-Dihydroxy-2-naphthoate. 1,4-Dihydroxy-2-naphthoyl-CoA + H2O <=> 1,4-Dihydroxy-2-naphthoate + CoA (R07262, EC 3.1.2.28). Catalysed by 1,4-dihydroxy-2-naphthoyl-CoA hydrolase: V2W31_19040.
8) 1,4-Dihydroxy-2-naphthoate + all-trans-Polyprenyl diphosphate => Demethylmenaquinol. all-trans-Polyprenyl diphosphate + 1,4-Dihydroxy-2-naphthoate <=> Demethylmenaquinol + Diphosphate + CO2 (R10757, EC 2.5.1.74). Catalysed by 1,4-dihydroxy-2-naphthoate polyprenyltransferase: V2W31_18565.
9) Demethylmenaquinol => Menaquinol. Demethylmenaquinol + S-Adenosyl-L-methionine <=> Menaquinol + S-Adenosyl-L-homocysteine (R09736, EC 2.1.1.163). Catalysed by demethylmenaquinone methyltransferase / 2-methoxy-6-polyprenyl-1,4-benzoquinol methylase: V2W31_14135.

Heme biosynthesis, bacteria, glutamyl-tRNA => coproporphyrin III => heme (module M00926, complete in this genome):
1) L-Glutamyl-tRNA(Glu) => (S)-4-Amino-5-oxopentanoate. L-Glutamyl-tRNA(Glu) + NADPH + H+ <=> (S)-4-Amino-5-oxopentanoate + tRNA(Glu) + NADP+ (R04109, EC 1.2.1.70). Catalysed by glutamyl-tRNA reductase: hemA (V2W31_16540).
2) (S)-4-Amino-5-oxopentanoate => 5-Aminolevulinate. 5-Aminolevulinate <=> (S)-4-Amino-5-oxopentanoate (R02272, EC 5.4.3.8). Catalysed by glutamate-1-semialdehyde 2,1-aminomutase: V2W31_06700, hemL (V2W31_16515).
3) 5-Aminolevulinate => Porphobilinogen. 2 5-Aminolevulinate <=> Porphobilinogen + 2 H2O (R00036, EC 4.2.1.24). Catalysed by porphobilinogen synthase: hemB (V2W31_16520).
4) Porphobilinogen => Hydroxymethylbilane. 4 Porphobilinogen + H2O <=> Hydroxymethylbilane + 4 Ammonia (R00084, EC 2.5.1.61). Catalysed by hydroxymethylbilane synthase: hemC (V2W31_16530).
5) Hydroxymethylbilane => Uroporphyrinogen III. Hydroxymethylbilane <=> Uroporphyrinogen III + H2O (R03165, EC 4.2.1.75). Catalysed by uroporphyrinogen-III synthase: V2W31_16525.
6) Uroporphyrinogen III => Coproporphyrinogen III. Uroporphyrinogen III <=> Coproporphyrinogen III + 4 CO2 (R03197, EC 4.1.1.37). Catalysed by uroporphyrinogen decarboxylase: hemE (V2W31_07650).
7) Coproporphyrinogen III => Coproporphyrin III. Coproporphyrinogen III + 3 Oxygen <=> Coproporphyrin III + 3 Hydrogen peroxide (R04178, EC 1.3.3.15). Catalysed by protoporphyrinogen/coproporphyrinogen III oxidase: hemY (V2W31_07660), V2W31_11220.
8) Coproporphyrin III => Fe-coproporphyrin III. Fe-coproporphyrin III + 2 H+ <=> Coproporphyrin III + Fe2+ (R11329, EC 4.99.1.9). Catalysed by protoporphyrin/coproporphyrin ferrochelatase: hemH (V2W31_07655).
9) Fe-coproporphyrin III => Heme. Fe-coproporphyrin III + 2 Hydrogen peroxide <=> Heme + 2 CO2 + 4 H2O (R11522, EC 1.3.98.5). Catalysed by hydrogen peroxide-dependent heme synthase: hemQ (V2W31_22345).

Siroheme biosynthesis, glutamyl-tRNA => siroheme (module M00846, complete in this genome):
1) L-Glutamyl-tRNA(Glu) => (S)-4-Amino-5-oxopentanoate. Reaction R04109 (hemA), as in step 1 of module M00926.
2) (S)-4-Amino-5-oxopentanoate => 5-Aminolevulinate. Reaction R02272 (V2W31_06700, hemL), as in step 2 of module M00926.
3) 5-Aminolevulinate => Porphobilinogen. Reaction R00036 (hemB), as in step 3 of module M00926.
4) Porphobilinogen => Hydroxymethylbilane. Reaction R00084 (hemC), as in step 4 of module M00926.
5) Hydroxymethylbilane => Uroporphyrinogen III. Reaction R03165 (V2W31_16525), as in step 5 of module M00926.
6) Uroporphyrinogen III => Precorrin 2. 2 S-Adenosyl-L-methionine + Uroporphyrinogen III <=> 2 S-Adenosyl-L-homocysteine + Precorrin 2 (R03194, EC 2.1.1.107). Catalysed by uroporphyrin-III C-methyltransferase: cobA (V2W31_12215).
7) Precorrin 2 => Sirohydrochlorin. Precorrin 2 + NAD+ <=> Sirohydrochlorin + NADH + H+ (R03947, EC 1.3.1.76). Catalysed by precorrin-2 dehydrogenase: V2W31_12205.
8) Sirohydrochlorin => Siroheme. Siroheme + 2 H+ <=> Fe2+ + Sirohydrochlorin (R02864, EC 4.99.1.4). Catalysed by sirohydrochlorin ferrochelatase: V2W31_12210.

Tetrahydrofolate biosynthesis, GTP => THF (module M00126, complete in this genome):
1) GTP => Formamidopyrimidine nucleoside triphosphate. GTP + H2O <=> Formamidopyrimidine nucleoside triphosphate (R00428, EC 3.5.4.16). Catalysed by GTP cyclohydrolase IA: folE (V2W31_14150).
2) Formamidopyrimidine nucleoside triphosphate => 2,5-Diaminopyrimidine nucleoside triphosphate. Formamidopyrimidine nucleoside triphosphate + H2O <=> 2,5-Diaminopyrimidine nucleoside triphosphate + Formate (R05046, EC 3.5.4.16). Catalysed by GTP cyclohydrolase IA: folE.
3) 2,5-Diaminopyrimidine nucleoside triphosphate <=> 2,5-Diamino-6-(5'-triphosphoryl-3',4'-trihydroxy-2'-oxopentyl)-amino-4-oxopyrimidine (R05048, EC 3.5.4.16). Catalysed by GTP cyclohydrolase IA: folE.
4) 2,5-Diamino-6-(5'-triphosphoryl-3',4'-trihydroxy-2'-oxopentyl)-amino-4-oxopyrimidine => 7,8-Dihydroneopterin 3'-triphosphate. 7,8-Dihydroneopterin 3'-triphosphate + H2O <=> 2,5-Diamino-6-(5'-triphosphoryl-3',4'-trihydroxy-2'-oxopentyl)-amino-4-oxopyrimidine (R04639, EC 3.5.4.16). Catalysed by GTP cyclohydrolase IA: folE.
5) 7,8-Dihydroneopterin 3'-triphosphate => Dihydroneopterin phosphate. Reaction R04638. No gene is listed for this step.
6) Dihydroneopterin phosphate => 7,8-Dihydroneopterin. Reaction R04621. No gene is listed for this step.
Alternative to steps 5-6: 7,8-Dihydroneopterin 3'-triphosphate => 7,8-Dihydroneopterin. 7,8-Dihydroneopterin 3'-triphosphate + 3 H2O <=> 7,8-Dihydroneopterin + 3 Orthophosphate (R04620, EC 3.1.3.1). Catalysed by alkaline phosphatase: V2W31_19475, V2W31_21885; alkaline phosphatase D: V2W31_04025.
7) 7,8-Dihydroneopterin => 6-(Hydroxymethyl)-7,8-dihydropterin. 7,8-Dihydroneopterin <=> Glycolaldehyde + 6-(Hydroxymethyl)-7,8-dihydropterin (R03504, EC 4.1.2.25). Catalysed by 7,8-dihydroneopterin aldolase/epimerase/oxygenase: folB (V2W31_00480).
8) 6-(Hydroxymethyl)-7,8-dihydropterin => 6-Hydroxymethyl-7,8-dihydropterin diphosphate. ATP + 6-(Hydroxymethyl)-7,8-dihydropterin <=> AMP + 6-Hydroxymethyl-7,8-dihydropterin diphosphate (R03503, EC 2.7.6.3). Catalysed by 2-amino-4-hydroxy-6-hydroxymethyldihydropteridine diphosphokinase: folK (V2W31_00485).
9) From the product of step 7: 6-(Hydroxymethyl)-7,8-dihydropterin => Dihydropteroate. 6-(Hydroxymethyl)-7,8-dihydropterin + 4-Aminobenzoate <=> Dihydropteroate + H2O (R03066, EC 2.5.1.15). Catalysed by dihydropteroate synthase: folP (V2W31_00475).
10) From the product of step 8: 6-Hydroxymethyl-7,8-dihydropterin diphosphate => Dihydropteroate. 6-Hydroxymethyl-7,8-dihydropterin diphosphate + 4-Aminobenzoate <=> Diphosphate + Dihydropteroate (R03067, EC 2.5.1.15). Catalysed by dihydropteroate synthase: folP.
11) Dihydropteroate => Dihydrofolate. ATP + Dihydropteroate + L-Glutamate <=> ADP + Orthophosphate + Dihydrofolate (R02237, EC 6.3.2.12, 6.3.2.17). Catalysed by dihydrofolate synthase / folylpolyglutamate synthase: V2W31_16490.
12) Dihydrofolate <=> Tetrahydrofolate. Tetrahydrofolate + NAD+ <=> Dihydrofolate + NADH + H+ (R00936, EC 1.5.1.3). Catalysed by dihydrofolate reductase: V2W31_13650. Alternatively: Tetrahydrofolate + NADP+ <=> Dihydrofolate + NADPH + H+ (R00939, EC 1.5.1.3). Catalysed by dihydrofolate reductase: V2W31_13650.

NAD biosynthesis, aspartate => quinolinate => NAD (module M00115, complete in this genome):
1) L-Aspartate => Iminoaspartate. L-Aspartate + Oxygen <=> Iminoaspartate + Hydrogen peroxide (R00481, EC 1.4.3.16). Catalysed by L-aspartate oxidase: nadB (V2W31_16065). Alternatively: L-Aspartate + NAD+ <=> Iminoaspartate + NADH + H+ (R07410, EC 1.4.1.21). Catalysed by aspartate dehydrogenase: V2W31_21200. Alternatively: L-Aspartate + NADP+ <=> Iminoaspartate + NADPH + H+ (R07407, EC 1.4.1.21). Catalysed by aspartate dehydrogenase: V2W31_21200.
2) Iminoaspartate => Quinolinate. Quinolinate + 2 H2O + Orthophosphate <=> Iminoaspartate + Glycerone phosphate (R04292, EC 2.5.1.72). Catalysed by quinolinate synthase: nadA (V2W31_16055).
3) Quinolinate => Nicotinate D-ribonucleotide. Nicotinate D-ribonucleotide + Diphosphate + CO2 <=> Quinolinate + 5-Phospho-alpha-D-ribose 1-diphosphate (R03348, EC 2.4.2.19). Catalysed by nicotinate-nucleotide pyrophosphorylase (carboxylating): nadC (V2W31_16060).
4) Nicotinate D-ribonucleotide => Deamino-NAD+. ATP + Nicotinate D-ribonucleotide <=> Diphosphate + Deamino-NAD+ (R03005, EC 2.7.7.18). Catalysed by nicotinate-nucleotide adenylyltransferase: V2W31_15670.
5) Deamino-NAD+ => NAD+. ATP + Deamino-NAD+ + Ammonia <=> AMP + Diphosphate + NAD+ (R00189, EC 6.3.1.5). Catalysed by NAD+ synthase: nadE (V2W31_01650).

Pyrimidine ribonucleotide biosynthesis, UMP => UDP/UTP,CDP/CTP (module M00052, complete in this genome):
1) UMP <=> UDP. ATP + UMP <=> ADP + UDP (R00158, EC 2.7.4.22). Catalysed by uridylate kinase: pyrH (V2W31_10065), pyrH (V2W31_10810).
2) UDP <=> UTP. ATP + UDP <=> ADP + UTP (R00156, EC 2.7.4.6). Catalysed by nucleoside-diphosphate kinase: ndk (V2W31_14125).
3) UTP => CTP. ATP + UTP + Ammonia <=> ADP + Orthophosphate + CTP (R00571, EC 6.3.4.2). Catalysed by CTP synthase: V2W31_22210. Alternatively: ATP + UTP + L-Glutamine + H2O <=> ADP + Orthophosphate + CTP + L-Glutamate (R00573, EC 6.3.4.2). Catalysed by CTP synthase: V2W31_22210.
4) CTP <=> CDP. ATP + CDP <=> ADP + CTP (R00570, EC 2.7.4.6). Catalysed by nucleoside-diphosphate kinase: ndk.

Pantothenate biosynthesis, valine/L-aspartate => pantothenate (module M00119, complete in this genome):
1) L-Valine <=> 3-Methyl-2-oxobutanoic acid. L-Valine + 2-Oxoglutarate <=> 3-Methyl-2-oxobutanoic acid + L-Glutamate (R01214, EC 2.6.1.42). Catalysed by branched-chain amino acid aminotransferase: ilvE (V2W31_02410).
2) 3-Methyl-2-oxobutanoic acid => 2-Dehydropantoate. 5,10-Methylenetetrahydrofolate + 3-Methyl-2-oxobutanoic acid + H2O <=> Tetrahydrofolate + 2-Dehydropantoate (R01226, EC 2.1.2.11). Catalysed by 3-methyl-2-oxobutanoate hydroxymethyltransferase: panB (V2W31_13995).
3) 2-Dehydropantoate => (R)-Pantoate. (R)-Pantoate + NADP+ <=> 2-Dehydropantoate + NADPH + H+ (R02472, EC 1.1.1.169). Catalysed by 2-dehydropantoate 2-reductase: V2W31_06150, V2W31_09410.
4) New starting compound: L-Aspartate => beta-Alanine. L-Aspartate <=> beta-Alanine + CO2 (R00489, EC 4.1.1.11). Catalysed by aspartate 1-decarboxylase: panD (V2W31_13985).
5) (R)-Pantoate + beta-Alanine => Pantothenate. ATP + (R)-Pantoate + beta-Alanine <=> AMP + Diphosphate + Pantothenate (R02473, EC 6.3.2.1). Catalysed by pantoate--beta-alanine ligase: panC (V2W31_13990).

Coenzyme A biosynthesis, pantothenate => CoA (module M00120, complete in this genome):
1) Pantothenate => D-4'-Phosphopantothenate. ATP + Pantothenate <=> ADP + D-4'-Phosphopantothenate (R03018, EC 2.7.1.33). Catalysed by type III pantothenate kinase: V2W31_00440; type II pantothenate kinase: coaW (V2W31_10620).
2) D-4'-Phosphopantothenate => (R)-4'-Phosphopantothenoyl-L-cysteine. CTP + D-4'-Phosphopantothenate + L-Cysteine <=> CMP + Diphosphate + (R)-4'-Phosphopantothenoyl-L-cysteine (R04231, EC 6.3.2.5). Catalysed by phosphopantothenoylcysteine decarboxylase / phosphopantothenate---cysteine ligase: coaBC (V2W31_09655).
3) (R)-4'-Phosphopantothenoyl-L-cysteine => Pantetheine 4'-phosphate. (R)-4'-Phosphopantothenoyl-L-cysteine <=> Pantetheine 4'-phosphate + CO2 (R03269, EC 4.1.1.36). Catalysed by phosphopantothenoylcysteine decarboxylase / phosphopantothenate---cysteine ligase: coaBC.
4) Pantetheine 4'-phosphate => Dephospho-CoA. ATP + Pantetheine 4'-phosphate <=> Diphosphate + Dephospho-CoA (R03035, EC 2.7.7.3). Catalysed by pantetheine-phosphate adenylyltransferase: coaD (V2W31_09345).
5) Dephospho-CoA => CoA. ATP + Dephospho-CoA <=> ADP + CoA (R00130, EC 2.7.1.24). Catalysed by dephospho-CoA kinase: coaE (V2W31_16875).

Biotin biosynthesis, pimeloyl-ACP/CoA => biotin (module M00123, complete in this genome):
1) Pimeloyl-[acyl-carrier protein] => 8-Amino-7-oxononanoate. Pimeloyl-[acyl-carrier protein] + L-Alanine <=> 8-Amino-7-oxononanoate + Acyl-carrier protein + CO2 (R10124, EC 2.3.1.47). Catalysed by 8-amino-7-oxononanoate synthase: bioF (V2W31_17275).
2) New starting compound: Pimeloyl-CoA => 8-Amino-7-oxononanoate. Pimeloyl-CoA + L-Alanine <=> 8-Amino-7-oxononanoate + CoA + CO2 (R03210, EC 2.3.1.47). Catalysed by 8-amino-7-oxononanoate synthase: bioF.
3) 8-Amino-7-oxononanoate => 7,8-Diaminononanoate. Reaction R03231. No gene is listed for this step.
Alternative to step 3: 8-Amino-7-oxononanoate => 7,8-Diaminononanoate. L-Lysine + 8-Amino-7-oxononanoate <=> L-2-Aminoadipate 6-semialdehyde + 7,8-Diaminononanoate (R10699, EC 2.6.1.105). Catalysed by lysine---8-amino-7-oxononanoate aminotransferase: bioA (V2W31_06165).
4) 7,8-Diaminononanoate => Dethiobiotin. ATP + 7,8-Diaminononanoate + CO2 <=> ADP + Orthophosphate + Dethiobiotin (R03182, EC 6.3.3.3). Catalysed by dethiobiotin synthetase: bioD (V2W31_06160).
5) Dethiobiotin => Biotin. Dethiobiotin + Sulfur donor + 2 S-Adenosyl-L-methionine + 2 e- + 2 H+ <=> Biotin + 2 L-Methionine + 2 5'-Deoxyadenosine (R01078, EC 2.8.1.6). Catalysed by biotin synthase: bioB (V2W31_15835).

Adenine ribonucleotide biosynthesis, IMP => ADP,ATP (module M00049, complete in this genome):
1) IMP => N6-(1,2-Dicarboxyethyl)-AMP. GTP + IMP + L-Aspartate <=> GDP + Orthophosphate + N6-(1,2-Dicarboxyethyl)-AMP (R01135, EC 6.3.4.4). Catalysed by adenylosuccinate synthase: V2W31_22945.
2) N6-(1,2-Dicarboxyethyl)-AMP => AMP. N6-(1,2-Dicarboxyethyl)-AMP <=> Fumarate + AMP (R01083, EC 4.3.2.2). Catalysed by adenylosuccinate lyase: purB (V2W31_01730).
3) AMP => ADP. ATP + AMP <=> 2 ADP (R00127, EC 2.7.4.3). Catalysed by adenylate kinase: V2W31_00840.
4) ADP => ATP. ATP + NDP <=> ADP + Nucleoside triphosphate (R00331, EC 2.7.4.6). Catalysed by nucleoside-diphosphate kinase: ndk.

C1-unit interconversion, prokaryotes (module M00140, complete in this genome):
1) Tetrahydrofolate => 5,10-Methylenetetrahydrofolate. 5,10-Methylenetetrahydrofolate + Glycine + H2O <=> Tetrahydrofolate + L-Serine (R00945, EC 2.1.2.1). Catalysed by glycine hydroxymethyltransferase: glyA (V2W31_22085).
2) 5,10-Methylenetetrahydrofolate <=> 5,10-Methenyltetrahydrofolate. 5,10-Methylenetetrahydrofolate + NADP+ <=> 5,10-Methenyltetrahydrofolate + NADPH (R01220, EC 1.5.1.5). Catalysed by methylenetetrahydrofolate dehydrogenase (NADP+) / methenyltetrahydrofolate cyclohydrolase: folD (V2W31_14885), V2W31_22545.
3) 5,10-Methenyltetrahydrofolate <=> 10-Formyltetrahydrofolate. 5,10-Methenyltetrahydrofolate + H2O <=> 10-Formyltetrahydrofolate + H+ (R01655, EC 3.5.4.9). Catalysed by methylenetetrahydrofolate dehydrogenase (NADP+) / methenyltetrahydrofolate cyclohydrolase: folD, V2W31_22545.
4) 10-Formyltetrahydrofolate => Tetrahydrofolate. Tetrahydrofolate + Formate + ATP <=> ADP + Orthophosphate + 10-Formyltetrahydrofolate (R00943, EC 6.3.4.3). Catalysed by formate--tetrahydrofolate ligase: V2W31_13705.

Lipoic acid biosynthesis, animals and bacteria, octanoyl-ACP => dihydrolipoyl-H => dihydrolipoyl-E2 (module M00883, complete in this genome):
1) Octanoyl-[acp] => [Glycine cleavage system H]-N6-octanoyl-L-lysine. Octanoyl-[acp] + Glycine cleavage system H <=> [Glycine cleavage system H]-N6-octanoyl-L-lysine + Acyl-carrier protein (R12428, EC 2.3.1.181). Catalysed by lipoyl(octanoyl) transferase: V2W31_14985.
2) [Glycine cleavage system H]-N6-octanoyl-L-lysine => Dihydrolipoylprotein. [Glycine cleavage system H]-N6-octanoyl-L-lysine + [Fe-S] cluster scaffold protein carrying a [4Fe-4S]2+ cluster + 2 S-Adenosyl-L-methionine + 2 Reduced [2Fe-2S] ferredoxin + 8 H+ <=> Dihydrolipoylprotein + [Fe-S] cluster scaffold protein + 2 Hydrogen sulfide + 4 Fe2+ + 2 L-Methionine + 2 5'-Deoxyadenosine + 2 Oxidized [2Fe-2S] ferredoxin (R12424, EC 2.8.1.8). Catalysed by lipoyl synthase: lipA (V2W31_19185).
3) Dihydrolipoylprotein => Enzyme N6-(dihydrolipoyl)lysine. Dihydrolipoylprotein + Lipoyl-carrier protein E2 <=> Glycine cleavage system H + Enzyme N6-(dihydrolipoyl)lysine (R12432, EC 2.3.1.204). Catalysed by lipoyl-[GcvH]:protein N-lipoyltransferase: V2W31_22335.

Heme biosynthesis, plants and bacteria, glutamate => heme (module M00121, partly present):
1) L-Glutamate => L-Glutamyl-tRNA(Glu). tRNA(Glu) + L-Glutamate + ATP <=> L-Glutamyl-tRNA(Glu) + Diphosphate + AMP (R05578, EC 6.1.1.24). Catalysed by nondiscriminating glutamyl-tRNA synthetase: gltX (V2W31_00620).
2) L-Glutamyl-tRNA(Glu) => (S)-4-Amino-5-oxopentanoate. Reaction R04109 (hemA), as in step 1 of module M00926.
3) (S)-4-Amino-5-oxopentanoate => 5-Aminolevulinate. Reaction R02272 (V2W31_06700, hemL), as in step 2 of module M00926.
4) 5-Aminolevulinate => Porphobilinogen. Reaction R00036 (hemB), as in step 3 of module M00926.
5) Porphobilinogen => Hydroxymethylbilane. Reaction R00084 (hemC), as in step 4 of module M00926.
6) Hydroxymethylbilane => Uroporphyrinogen III. Reaction R03165 (V2W31_16525), as in step 5 of module M00926.
7) Uroporphyrinogen III => Coproporphyrinogen III. Reaction R03197 (hemE), as in step 6 of module M00926.
8) Coproporphyrinogen III => Protoporphyrinogen IX. Coproporphyrinogen III + 2 S-Adenosyl-L-methionine <=> Protoporphyrinogen IX + 2 CO2 + 2 L-Methionine + 2 5'-Deoxyadenosine (R06895, EC 1.3.98.3). Catalysed by oxygen-independent coproporphyrinogen III oxidase: V2W31_07475, hemW (V2W31_15595).
